Lactobacillus ultunensis DSM 16047 (Tjmoutinho/Lactobacillus): Cysteine and methionine metabolism
Organism: Lactobacillus ultunensis DSM 16047
7 reactions and 9 genes.
The model file names no subsystems; reactions are grouped by the subsystem or pathway that their identifiers have in BiGG, VMH, KEGG or MetaCyc, so a group may be only a fragment of its pathway.

- H2O + 5-Methylthioadenosine <=> Adenine + 5-Methylthio-D-ribose in the cytosol. Methylthioadenosine methylthioribohydrolase (EC 3.2.2.16, 3.2.2.9), encoded by 525365_._3_._peg_._136 and 525365_._3_._peg_._136.
- H2O + S-Adenosyl-homocysteine <=> Adenine + S-Ribosylhomocysteine in the cytosol. S-Adenosyl-L-homocysteine homocysteinylribohydrolase (EC 3.2.2.9), encoded by 525365_._3_._peg_._136 and 525365_._3_._peg_._136.
- H2S + O-Acetyl-L-serine => Acetate + L-Cysteine in the cytosol. O3-acetyl-L-serine:hydrogen-sulfide 2-amino-2-carboxyethyltransferase (EC 2.5.1.47, 2.5.1.65), encoded by 525365_._3_._peg_._1279.
- NAD + 3-Mercaptolactate <=> NADH + H+ + Mercaptopyruvate in the cytosol. 3-Mercaptolactate:NAD+ oxidoreductase (EC 1.1.1.27), encoded by 525365_._3_._peg_._1506 or 525365_._3_._peg_._1732 or 525365_._3_._peg_._216.
- Succinyl-CoA + L-Homoserine => CoA + O-Succinyl-L-homoserine in the cytosol. Succinyl-CoA:L-homoserine O-succinyltransferase (EC 2.3.1.46), encoded by 525365_._3_._peg_._1278.
- S-Adenosyl-L-methionine + Homocysteine => S-Adenosyl-homocysteine + L-Methionine + H+ in the cytosol. S-Adenosyl-L-methionine:L-homocysteine S-methyltransferase (EC 2.1.1.10), encoded by 525365_._3_._peg_._307 or 525365_._3_._peg_._332.
- H2O + ATP + L-Methionine => Phosphate + PPi + S-Adenosyl-L-methionine + H+ in the cytosol. ATP:L-methionine S-adenosyltransferase (EC 2.5.1.6), encoded by 525365_._3_._peg_._1185.

Genes: 525365_._3_._peg_._136, 525365_._3_._peg_._307, 525365_._3_._peg_._332, 525365_._3_._peg_._1279, 525365_._3_._peg_._1185, 525365_._3_._peg_._1506, 525365_._3_._peg_._1732, 525365_._3_._peg_._216, 525365_._3_._peg_._1278